Nucleotide Salvage Pathway in an organism or community that the file does not name
Subsystem of SRR9220031.asm1 (Gibbons-Lab/2021_microbiome_course_data), a genome-scale metabolic model of an organism or community that the file does not name. It holds 83 reactions and 44 genes.
The model file names no subsystems; reactions are grouped by the subsystem or pathway that their identifiers have in BiGG, VMH, KEGG or MetaCyc, so a group may be only a fragment of its pathway.

reaction | equation | compartment | EC | gene rule | PMID
Adenine deaminase | Adenine + H2O + H+ -> Hypoxanthine + Ammonium | cytosol | 3.5.4.2 | k141_81_42 | -
Hypoxanthine phosphoribosyltransferase (Hypoxanthine) | Hypoxanthine + 5-Phospho-alpha-D-ribose 1-diphosphate -> IMP + Diphosphate | cytosol | 2.4.2.8 | k141_32_65 | -
Purine-nucleoside phosphorylase (Inosine) | Inosine + Phosphate <-> Hypoxanthine + Alpha-D-Ribose 1-phosphate | cytosol | 2.4.2.1, 2.4.2.15 | - | -
Purine-nucleoside phosphorylase (Deoxyinosine) | Deoxyinosine + Phosphate <-> 2-Deoxy-D-ribose 1-phosphate + Hypoxanthine | cytosol | 2.4.2.1, 2.4.2.4 | - | -
Thymidine phosphorylase | Phosphate + Thymidine <-> 2-Deoxy-D-ribose 1-phosphate + Thymine | cytosol | 2.4.2.2, 2.4.2.4 | - | -
Pyrimidine-nucleoside phosphorylase (uracil) | Phosphate + Uridine <-> Alpha-D-Ribose 1-phosphate + Uracil | cytosol | 2.4.2.2, 2.4.2.3 | - | -
Dihydrouracil dehydrogenase (NAD) | 5,6-dihydrouracil + Nicotinamide adenine dinucleotide <-> H+ + Nicotinamide adenine dinucleotide - reduced + Uracil | cytosol | 1.3.1.1 | k141_92_10 | -
Uracil phosphoribosyltransferase | 5-Phospho-alpha-D-ribose 1-diphosphate + Uracil -> Diphosphate + UMP | cytosol | 2.4.2.9 | k141_39_13 | -
UMP kinase | ATP + UMP <-> ADP + UDP | cytosol | 2.7.4.14, 2.7.4.22, 2.7.4.4 | k141_13_7 or k141_18_22 or (k141_13_7 and k141_18_22) | -
Adenylate kinase | AMP + ATP <-> 2 ADP | cytosol | 2.7.4.3 | k141_34_61 | -
Adentylate kinase (GTP) | AMP + GTP <-> ADP + GDP | cytosol | 2.7.4.10, 2.7.4.4 | k141_34_61 | -
Adenylate cyclase | ATP -> CAMP + Diphosphate | cytosol | 4.6.1.1 | k141_73_65 | -
3',5'-cyclic-nucleotide phosphodiesterase | CAMP + H2O -> AMP + H+ | cytosol | 3.1.4.17, 3.1.4.53 | - | -
Adenosine kinase | Adenosine + ATP -> ADP + AMP + H+ | cytosol | 2.7.1.20, 2.7.1.74 | k141_34_61 | -
ADPribose diphosphatase | ADPribose + H2O -> AMP + 2 H+ + Alpha-D-Ribose 5-phosphate | cytosol | 3.6.1.13 | k141_55_26 or k141_86_11 | -
Adenine phosphoribosyltransferase | Adenine + 5-Phospho-alpha-D-ribose 1-diphosphate -> AMP + Diphosphate | cytosol | 2.4.2.7, 2.4.2.8 | k141_18_30 or k141_32_65 | -
Ap4A synthetase | 2 ATP + H+ -> P1,P4-Bis(5'-adenosyl) tetraphosphate + Diphosphate | cytosol | 2.7.7 | k141_32_36 | -
Ap4A hydrolase | P1,P4-Bis(5'-adenosyl) tetraphosphate + H2O -> 2 ADP + 2 H+ | cytosol | 3.6.1.41 | - | -
ATP amine hydrolysis (spontaneous) | ATP + H2O + H+ -> ITP + Ammonium | cytosol | 3.5.4.17, 3.5.4.18 | none (spontaneous) | -
Adentylate kinase (ITP) | AMP + ITP <-> ADP + IDP | cytosol | - | k141_34_61 | -
Nucleoside triphosphate pyrophosphorylase (itp) | H2O + ITP -> H+ + IMP + Diphosphate | cytosol | 3.6.1.-, 3.6.1.8, 3.6.1.9 | k141_73_120 or k141_74_144 | -
Cytosine deaminase | Cytosine + H2O + H+ -> Ammonium + Uracil | cytosol | 3.5.4.1 | k141_15_6 or k141_66_28 | -
Cytidylate kinase (CMP) | ATP + CMP <-> ADP + CDP | cytosol | 2.7.4.14, 2.7.4.25 | k141_18_22 | -
Nucleoside-diphosphate kinase (ATP:CDP) | ATP + CDP <-> ADP + CTP | cytosol | 2.7.4.6 | k141_34_61 | -
Nucleoside-triphosphatase (CTP) | CTP + H2O -> CDP + H+ + Phosphate | cytosol | 3.6.1.15, 3.6.1.5 | k141_74_143 | -
Pyruvate kinase(4) | CDP + H+ + Phosphoenolpyruvate -> CTP + Pyruvate | cytosol | 2.7.1.40 | k141_86_10 | -
Nucleoside triphosphate pyrophosphorylase (ctp) | CTP + H2O -> CMP + H+ + Diphosphate | cytosol | 3.6.1.65, 3.6.1.8, 3.6.1.9 | k141_81_37 | -
Ribonucleoside triphosphate reductase  CTP | CTP + Reduced thioredoxin -> DCTP + H2O + Oxidized thioredoxin | cytosol | 1.17.4.2 | k141_35_14 or k141_97_46 or (k141_35_14 and k141_35_15) | -
DCTP deaminase | DCTP + H2O + H+ -> DUTP + Ammonium | cytosol | 3.5.4.13 | k141_15_2 | -
DUTP diphosphatase | DUTP + H2O -> DUMP + H+ + Diphosphate | cytosol | 3.6.1.-, 3.6.1.23, 3.6.1.9 | k141_49_30 or k141_73_120 or k141_74_144 | -
Thymidylate synthase | DUMP + 5,10-Methylenetetrahydrofolate -> 7,8-Dihydrofolate + DTMP | cytosol | 2.1.1.45 | k141_32_48 | -
DTMP kinase | ATP + DTMP <-> ADP + DTDP | cytosol | 2.7.4.12, 2.7.4.13, 2.7.4.9 | k141_78_58 | -
Nucleoside-diphosphate kinase (ATP:dTDP) | ATP + DTDP <-> ADP + DTTP | cytosol | 2.7.4.6 | k141_34_61 | -
Uridylate kinase (dUMP) | ATP + DUMP <-> ADP + DUDP | cytosol | 2.7.4.13, 2.7.4.4, 2.7.4.9 | k141_13_7 or k141_18_22 or k141_78_58 | -
Nucleoside-diphosphate kinase (ATP:dUDP) | ATP + DUDP <-> ADP + DUTP | cytosol | 2.7.4.6 | k141_34_61 | -
Nucleoside-diphosphate kinase (ATP:dCDP) | ATP + DCDP <-> ADP + DCTP | cytosol | 2.7.4.6 | k141_34_61 | -
Nucleoside triphosphate pyrophosphorylase (dctp) | DCTP + H2O -> DCMP + H+ + Diphosphate | cytosol | 3.6.1.12, 3.6.1.65, 3.6.1.9 | k141_81_37 | -
Cytidylate kinase (dCMP) | ATP + DCMP <-> ADP + DCDP | cytosol | 2.7.4.13, 2.7.4.14, 2.7.4.25 | k141_18_22 | -
Ribonucleoside-triphosphate reductase (CTP) (flavodoxin) | CTP + Flavodoxin (reduced) - obsolete -> DCTP + Flavodoxin (oxidized) - obsolete + H2O | cytosol | - | k141_35_14 or (k141_35_14 and k141_35_15) | -
Ribonucleoside-diphosphate reductase (CDP) | CDP + Reduced thioredoxin -> DCDP + H2O + Oxidized thioredoxin | cytosol | 1.17.4.1 | k141_108_5 or k141_97_46 or (k141_108_3 and k141_108_5) or (k141_108_3 and k141_108_5 and k141_108_6) | -
Ribonucleoside-diphosphate reductase (CDP) (glutaredoxin) | CDP + Glutaredoxin (reduced) -> DCDP + Glutaredoxin (oxidized) + H2O | cytosol | - | k141_108_3 and k141_108_5 | -
Deoxyadenylate kinase | ATP + DAMP <-> ADP + DADP | cytosol | 2.7.4.11, 2.7.4.13, 2.7.4.3 | k141_34_61 | -
Nucleoside-diphosphate kinase (ATP:dADP) | ATP + DADP <-> ADP + DATP | cytosol | 2.7.4.6 | k141_34_61 | -
DATP amine hydrolysis (spontaneous) | DATP + H2O + H+ -> DITP(4-) + Ammonium | cytosol | - | none (spontaneous) | -
Nucleoside triphosphate pyrophosphorylase (ditp) | DITP(4-) + H2O -> DIMP C10H12N4O7P + H+ + Diphosphate | cytosol | 3.6.1.-, 3.6.1.66 | k141_73_120 or k141_74_144 | -
5'-nucleotidase (dIMP) | DIMP C10H12N4O7P + H2O -> Deoxyinosine + Phosphate | cytosol | - | - | -
Diguanylate cyclase | 2 GTP -> Cyclic diguanosine monophosphate + 2 Diphosphate | cytosol | - | k141_66_1 or k141_66_7 or k141_74_110 or k141_74_111 | -
GTP diphosphohydrolase | GTP + 2 H2O -> GMP + 2 H+ + 2 Phosphate | cytosol | 3.6.1.5 | k141_49_31 | -
Guanylate kinase (GMP:ATP) | ATP + GMP <-> ADP + GDP | cytosol | 2.7.4.8 | k141_62_38 | -
GTP amine hydrolysis (spontaneous) | GTP + H2O + H+ -> Ammonium + XTP | cytosol | - | none (spontaneous) | -
Nucleoside triphosphate pyrophosphorylase (xtp) | H2O + XTP -> H+ + Diphosphate + Xanthosine 5'-phosphate | cytosol | 3.6.1.-, 3.6.1.66 | k141_73_120 or k141_74_144 | -
Guanine deaminase | Guanine + H2O + H+ -> Ammonium + Xanthine | cytosol | 3.5.4.3 | k141_15_6 | -
Xanthine phosphoribosyltransferase | 5-Phospho-alpha-D-ribose 1-diphosphate + Xanthine -> Diphosphate + Xanthosine 5'-phosphate | cytosol | 2.4.2.22, 2.4.2.8 | k141_32_65 or k141_73_79 | -
Guanine phosphoribosyltransferase | Guanine + 5-Phospho-alpha-D-ribose 1-diphosphate -> GMP + Diphosphate | cytosol | 2.4.2.22, 2.4.2.7, 2.4.2.8 | k141_18_30 or k141_32_65 | -
Inosine hydrolase | H2O + Inosine -> Hypoxanthine + D-Ribose | cytosol | 3.2.2.1, 3.2.2.2, 3.2.2.8 | k141_74_119 or k141_93_9 | -
Linear diguanylate phosphodiesterase | 5-Phosphoguanylyl(3->5)guanosine + H2O -> 2 GMP + H+ | cytosol | - | - | -
Nucleoside-diphosphate kinase (ATP:GDP) | ATP + GDP <-> ADP + GTP | cytosol | 2.7.4.6 | k141_34_61 | -
Nucleoside-diphosphate kinase (ATP:UDP) | ATP + UDP <-> ADP + UTP | cytosol | 2.7.4.6 | k141_34_61 | -
Nucleoside triphosphate pyrophosphorylase (utp) | H2O + UTP -> H+ + Diphosphate + UMP | cytosol | 3.6.1.8, 3.6.1.9 | k141_73_120 or k141_74_144 | -
Ribonucleoside triphosphate reductase  UTP | Reduced thioredoxin + UTP -> DUTP + H2O + Oxidized thioredoxin | cytosol | 1.17.4.2 | k141_35_14 or k141_97_46 or (k141_35_14 and k141_35_15) | -
Ribonucleoside-triphosphate reductase (UTP) (flavodoxin) | Flavodoxin (reduced) - obsolete + UTP -> DUTP + Flavodoxin (oxidized) - obsolete + H2O | cytosol | - | k141_35_14 or (k141_35_14 and k141_35_15) | -
Nicotinate-nucleotide adenylyltransferase | ATP + H+ + Nicotinate D-ribonucleotide <-> Deamino-NAD+ + Diphosphate | cytosol | 2.7.7.1, 2.7.7.18 | k141_114_126 | -
Nucleoside-triphosphatase (GTP) | GTP + H2O -> GDP + H+ + Phosphate | cytosol | 3.6.1.15, 3.6.1.5, 3.6.5.1, 3.6.5.2, 3.6.5.3, 3.6.5.4, 3.6.5.5, 3.6.5.6 | k141_114_57 or k141_32_1 or k141_41_35 or (k141_114_57 and k141_114_58) | -
Nucleoside triphosphate pyrophosphorylase (gtp) | GTP + H2O -> GMP + H+ + Diphosphate | cytosol | 3.6.1.-, 3.6.1.8, 3.6.1.9 | k141_108_5 or k141_73_120 or k141_74_144 | -
Nucleoside triphosphate tripolyhydrolase | GTP + H2O -> Guanosine + Inorganic triphosphate | cytosol | - | k141_114_6 | -
Pyruvate kinase(2) | H+ + Phosphoenolpyruvate + UDP -> Pyruvate + UTP | cytosol | 2.7.1.40 | k141_86_10 | -
Pyruvate kinase(3) | GDP + H+ + Phosphoenolpyruvate -> GTP + Pyruvate | cytosol | 2.7.1.40 | k141_86_10 | -
Ribonucleoside-diphosphate reductase (ADP) | ADP + Reduced thioredoxin -> DADP + H2O + Oxidized thioredoxin | cytosol | 1.17.4.1 | k141_108_5 or k141_97_46 or (k141_108_3 and k141_108_5) or (k141_108_3 and k141_108_5 and k141_108_6) | -
Ribonucleoside-diphosphate reductase (ADP) (glutaredoxin) | ADP + Glutaredoxin (reduced) -> DADP + Glutaredoxin (oxidized) + H2O | cytosol | - | k141_108_3 and k141_108_5 | -
Ribonucleoside-diphosphate reductase (GDP) | GDP + Reduced thioredoxin -> DGDP + H2O + Oxidized thioredoxin | cytosol | 1.17.4.1 | k141_108_5 or k141_97_46 or (k141_108_3 and k141_108_5) or (k141_108_3 and k141_108_5 and k141_108_6) | -
Deoxyguanylate kinase (dGMP:ATP) | ATP + DGMP <-> ADP + DGDP | cytosol | 2.7.4.12, 2.7.4.13, 2.7.4.8 | k141_62_38 | -
Nucleoside-diphosphate kinase (ATP:dGDP) | ATP + DGDP <-> ADP + DGTP | cytosol | 2.7.4.6 | k141_34_61 | -
Nucleoside triphosphate pyrophosphorylase (dgtp) | DGTP + H2O -> DGMP + H+ + Diphosphate | cytosol | 3.6.1.-, 3.6.1.19, 3.6.1.9 | k141_73_120 or k141_74_144 | -
Nucleoside triphosphate tripolyhydrolase | DGTP + H2O -> Deoxyguanosine + Inorganic triphosphate | cytosol | 3.1.5.1 | k141_114_6 | -
Ribonucleoside-diphosphate reductase (GDP) (glutaredoxin) | GDP + Glutaredoxin (reduced) -> DGDP + Glutaredoxin (oxidized) + H2O | cytosol | - | k141_108_3 and k141_108_5 | -
Ribonucleoside-diphosphate reductase (UDP) | Reduced thioredoxin + UDP -> DUDP + H2O + Oxidized thioredoxin | cytosol | 1.17.4.1 | k141_108_5 or k141_97_46 or (k141_108_3 and k141_108_5) or (k141_108_3 and k141_108_5 and k141_108_6) | -
Ribonucleoside-diphosphate reductase (UDP) (glutaredoxin) | Glutaredoxin (reduced) + UDP -> DUDP + Glutaredoxin (oxidized) + H2O | cytosol | - | k141_108_3 and k141_108_5 | -
Ribonucleoside triphosphate reductase  ATP | ATP + Reduced thioredoxin -> DATP + H2O + Oxidized thioredoxin | cytosol | 1.17.4.2 | k141_35_14 or k141_97_46 or (k141_35_14 and k141_35_15) | -
Ribonucleoside-triphosphate reductase (ATP) (flavodoxin) | ATP + Flavodoxin (reduced) - obsolete -> DATP + Flavodoxin (oxidized) - obsolete + H2O | cytosol | - | k141_35_14 or (k141_35_14 and k141_35_15) | -
Ribonucleoside triphosphate reductase  GTP | GTP + Reduced thioredoxin -> DGTP + H2O + Oxidized thioredoxin | cytosol | 1.17.4.2 | k141_35_14 or k141_97_46 or (k141_35_14 and k141_35_15) | -
Ribonucleoside-triphosphate reductase (GTP) (flavodoxin) | Flavodoxin (reduced) - obsolete + GTP -> DGTP + Flavodoxin (oxidized) - obsolete + H2O | cytosol | - | k141_35_14 or (k141_35_14 and k141_35_15) | -
Thymidine kinase (ATP:thymidine) | ATP + Thymidine -> ADP + DTMP + H+ | cytosol | 2.7.1.145, 2.7.1.21 | k141_78_58 | -
Xanthosine hydrolase | H2O + Xanthosine -> D-Ribose + Xanthine | cytosol | 3.2.2.1 | k141_93_9 | -

Genes: k141_81_42, k141_34_61, k141_73_65, k141_55_26, k141_86_11, k141_18_30, k141_32_65, k141_32_36, k141_15_6, k141_66_28, k141_18_22, k141_15_2, k141_62_38, k141_66_1, k141_66_7, k141_74_110, k141_74_111, k141_78_58, k141_92_10, k141_49_30, k141_73_120, k141_74_144, k141_49_31, k141_74_119, k141_93_9, k141_114_126, k141_114_57, k141_32_1, k141_41_35, k141_114_58, k141_74_143, k141_108_5, k141_81_37, k141_114_6, k141_86_10, k141_97_46, k141_108_3, k141_108_6, k141_35_14, k141_35_15, k141_32_48, k141_13_7, k141_39_13, k141_73_79